D-Amino acid metabolism - Bacillus sp. FJAT-18017
KEGG pathway bacf00470
Organism: Bacillus sp. FJAT-18017 (Prokaryotes > Bacteria > Bacilli > Bacillus)
Genes are placed on KEGG's reference pathway by orthology. The organism may not use every step.
Only part of this genome's gene assignments is listed here.
Class: Metabolism > Metabolism of other amino acids

[Reactions]
D-Ornithine <=> 5-Amino-2-oxopentanoic acid. D-Ornithine + 2-Oxo acid <=> 5-Amino-2-oxopentanoic acid + D-Amino acid (R02459, EC 2.6.1.21). Catalysed by D-alanine transaminase: AM500_07515.
D-Arginine <=> 5-Guanidino-2-oxopentanoate. D-Arginine + 2-Oxo acid <=> 5-Guanidino-2-oxopentanoate + D-Amino acid (R02924, EC 2.6.1.21). Catalysed by D-alanine transaminase: AM500_07515.
D-Alanine <=> Pyruvate. D-Alanine + 2-Oxoglutarate <=> Pyruvate + D-Glutamate (R01148, EC 2.6.1.21). Catalysed by D-alanine transaminase: AM500_07515.
D-Alanine => D-Alanyl-D-alanine. ATP + 2 D-Alanine <=> ADP + Orthophosphate + D-Alanyl-D-alanine (R01150, EC 6.3.2.4). Catalysed by D-alanine-D-alanine ligase: ddl (AM500_24585).
D-Alanine <=> Pyruvate. D-Amino acid + Pyruvate <=> 2-Oxo acid + D-Alanine (R01344, EC 2.6.1.21). Catalysed by D-alanine transaminase: AM500_07515.
D-Glutamate => UDP-N-acetylmuramoyl-L-alanyl-D-glutamate. ATP + UDP-N-acetylmuramoyl-L-alanine + D-Glutamate <=> ADP + Orthophosphate + UDP-N-acetylmuramoyl-L-alanyl-D-glutamate (R02783, EC 6.3.2.9). Catalysed by UDP-N-acetylmuramoylalanine--D-glutamate ligase: murD (AM500_15730).
D-Phenylalanine <=> Phenylpyruvate. D-Phenylalanine + 2-Oxoglutarate <=> Phenylpyruvate + D-Glutamate (R01582, EC 2.6.1.21). Catalysed by D-alanine transaminase: AM500_07515.
D-Lysine => 6-Amino-2-oxohexanoate. D-Lysine + 2-Oxo acid <=> 6-Amino-2-oxohexanoate + D-Amino acid (R02851, EC 2.6.1.21). Catalysed by D-alanine transaminase: AM500_07515.
